NAD Metabolism in Synechocystis sp. PCC 6803
Subsystem of Published model iJN678, a genome-scale metabolic model of Synechocystis sp. PCC 6803. It holds 2 reactions and 2 genes.
The model file names no subsystems; reactions are grouped by the subsystem or pathway that their identifiers have in BiGG, VMH, KEGG or MetaCyc, so a group may be only a fragment of its pathway.

- ATP + Deamino-NAD+ + L-Glutamine + H2O -> AMP + L-Glutamate + H+ + Nicotinamide adenine dinucleotide + Diphosphate in the cytosplasm. NAD synthase (glutamine-hydrolysing) (EC 6.3.5.1), encoded by slr1691.
- H+ + Nicotinamide + 5-Phospho-alpha-D-ribose 1-diphosphate -> NMN + Diphosphate in the cytosplasm. NMN synthetase (EC 2.4.2.12), encoded by slr0788.